# Microbial metabolism in diverse environments - Leucobacter luti (part 2 of 2)
KEGG pathway llut01120
Organism: Leucobacter luti (Prokaryotes > Bacteria > Actinomycetota > Leucobacter)
The steps and any description are KEGG's general ones. This genome's genes are matched to them by orthology.

Further reactions:
* Oxaloacetate <=> Phosphoenolpyruvate. GTP + Oxaloacetate <=> GDP + Phosphoenolpyruvate + CO2 (R00431, EC 4.1.1.32). Catalysed by phosphoenolpyruvate carboxykinase (GTP): K1X41_04575.
* Oxaloacetate <=> Phosphoenolpyruvate. ITP + Oxaloacetate <=> IDP + Phosphoenolpyruvate + CO2 (R00726, EC 4.1.1.32). Catalysed by phosphoenolpyruvate carboxykinase (GTP): K1X41_04575.
* Adipate semialdehyde <=> Adipate. Adipate semialdehyde + NADP+ + H2O <=> Adipate + NADPH + H+ (R05099, EC 1.2.1.4). Catalysed by NADP-dependent aldehyde dehydrogenase: K1X41_04820.
* L-Glutamate <=> L-Glutamine. 2 L-Glutamate + NADP+ <=> L-Glutamine + 2-Oxoglutarate + NADPH + H+ (R00114, EC 1.4.1.13). Catalysed by glutamate synthase (NADPH) small chain: K1X41_02025.
* 2-Oxoglutarate <=> Succinyl-CoA. 2-Oxoglutarate + CoA + NAD+ <=> Succinyl-CoA + CO2 + NADH + H+ (R08549, EC 1.2.1.105). Catalysed by dihydrolipoyl dehydrogenase: lpdA; multifunctional 2-oxoglutarate metabolism enzyme: K1X41_04735.
* L-Glutamate <=> 4-Aminobutanoate. L-Glutamate <=> 4-Aminobutanoate + CO2 (R00261, EC 4.1.1.15). Catalysed by glutamate decarboxylase: K1X41_09985, K1X41_10565.
* 4-Aminobutanoate <=> Succinate semialdehyde. 4-Aminobutanoate + 2-Oxoglutarate <=> Succinate semialdehyde + L-Glutamate (R01648, EC 2.6.1.19). Catalysed by 4-aminobutyrate aminotransferase / (S)-3-amino-2-methylpropionate transaminase / 5-aminovalerate transaminase: gabT, K1X41_14080.
* L-Glutamate <=> L-Glutamyl-tRNA(Glu). tRNA(Glu) + L-Glutamate + ATP <=> L-Glutamyl-tRNA(Glu) + Diphosphate + AMP (R05578, EC 6.1.1.17). Catalysed by glutamyl-tRNA synthetase: gltX (K1X41_02960).
* L-Glutamyl-tRNA(Glu) <=> (S)-4-Amino-5-oxopentanoate. L-Glutamyl-tRNA(Glu) + NADPH + H+ <=> (S)-4-Amino-5-oxopentanoate + tRNA(Glu) + NADP+ (R04109, EC 1.2.1.70). Catalysed by glutamyl-tRNA reductase: K1X41_04315.
* (S)-4-Amino-5-oxopentanoate <=> 5-Aminolevulinate. 5-Aminolevulinate <=> (S)-4-Amino-5-oxopentanoate (R02272, EC 5.4.3.8). Catalysed by glutamate-1-semialdehyde 2,1-aminomutase: K1X41_06105.
* 5-Aminolevulinate <=> Porphobilinogen. 2 5-Aminolevulinate <=> Porphobilinogen + 2 H2O (R00036, EC 4.2.1.24). Catalysed by porphobilinogen synthase: hemB (K1X41_04290).
* Hydroxymethylbilane <=> Uroporphyrinogen III. Hydroxymethylbilane <=> Uroporphyrinogen III + H2O (R03165, EC 4.2.1.75). Catalysed by uroporphyrinogen-III synthase: K1X41_08370.
* Isocitrate <=> Glyoxylate. Isocitrate <=> Succinate + Glyoxylate (R00479, EC 4.1.3.1). Catalysed by isocitrate/methylisocitrate lyase: K1X41_00440.
* 3-Phospho-D-glycerate <=> 3-Phosphonooxypyruvate. 3-Phospho-D-glycerate + NAD+ <=> 3-Phosphonooxypyruvate + NADH + H+ (R01513, EC 1.1.1.95). Catalysed by D-3-phosphoglycerate dehydrogenase / 2-oxoglutarate reductase: serA (K1X41_04150), K1X41_09395, K1X41_09660, K1X41_09690, K1X41_09795.
* D-Fructose 6-phosphate <=> D-Fructose 1,6-bisphosphate. Diphosphate + D-Fructose 6-phosphate <=> Orthophosphate + D-Fructose 1,6-bisphosphate (R00764, EC 2.7.1.90). Catalysed by ATP-dependent phosphofructokinase / diphosphate-dependent phosphofructokinase: K1X41_06270.
* D-Ribose 5-phosphate <=> 5-Phospho-alpha-D-ribose 1-diphosphate. ATP + D-Ribose 5-phosphate <=> AMP + 5-Phospho-alpha-D-ribose 1-diphosphate (R01049, EC 2.7.6.1). Catalysed by ribose-phosphate pyrophosphokinase: K1X41_14275.
* L-Serine <=> O-Acetyl-L-serine. L-Serine + Acetyl-CoA <=> O-Acetyl-L-serine + CoA (R00586, EC 2.3.1.30). Catalysed by serine O-acetyltransferase: cysE (K1X41_14000).
* Hydrogen sulfide + O-Acetyl-L-serine <=> Acetate + L-Cysteine. O-Acetyl-L-serine + Hydrogen sulfide <=> L-Cysteine + Acetate (R00897, EC 2.5.1.47). Catalysed by cysteine synthase: cysK (K1X41_14005).
* L-Serine <=> 5,10-Methylenetetrahydromethanopterin. L-Serine + 5,6,7,8-Tetrahydromethanopterin <=> 5,10-Methylenetetrahydromethanopterin + Glycine + H2O (R09099, EC 2.1.2.1). Catalysed by glycine hydroxymethyltransferase: K1X41_07445, K1X41_13800.
* 2-Phospho-D-glycerate <=> 3-Phospho-D-glycerate (R01518, EC 5.4.2.11). Catalysed by 2,3-bisphosphoglycerate-dependent phosphoglycerate mutase: K1X41_12055.
* alpha-D-Glucose 6-phosphate <=> beta-D-Fructose 6-phosphate (R02740, EC 5.3.1.9). Catalysed by glucose-6-phosphate isomerase: K1X41_01745.
* 3-Fumarylpyruvate <=> Fumarate + Pyruvate. 3-Fumarylpyruvate + H2O <=> Fumarate + Pyruvate (R01085, EC 3.7.1.5). Catalysed by acylpyruvate hydrolase: K1X41_12250.
* Phenol <=> Catechol. Phenol + Oxygen + NADPH + H+ <=> Catechol + NADP+ + H2O (R00815, EC 1.14.13.7). Catalysed by phenol 2-monooxygenase (NADPH): K1X41_14595.
* 2,3-Dihydroxytoluene <=> 2-Hydroxy-6-keto-2,4-heptadienoate. 2,3-Dihydroxytoluene + Oxygen <=> 2-Hydroxy-6-keto-2,4-heptadienoate (R04089, EC 1.13.11.2). Catalysed by catechol 2,3-dioxygenase: K1X41_05605, K1X41_11350.
* Formaldehyde <=> Formate. Formaldehyde + NAD+ + H2O <=> Formate + NADH + H+ (R00604, EC 1.2.1.46). Catalysed by glutathione-independent formaldehyde dehydrogenase: fdhA (K1X41_08110).
* S-(Hydroxymethyl)glutathione <=> S-Formylglutathione. S-(Hydroxymethyl)glutathione + NAD+ <=> S-Formylglutathione + NADH + H+ (R06983, EC 1.1.1.284). Catalysed by S-(hydroxymethyl)glutathione dehydrogenase / alcohol dehydrogenase: K1X41_03155, K1X41_13950, K1X41_14710.
* Formaldehyde <=> 5,10-Methylenetetrahydromethanopterin. 5,6,7,8-Tetrahydromethanopterin + Formaldehyde <=> 5,10-Methylenetetrahydromethanopterin + H2O (R08058, EC 4.2.1.147). Catalysed by 5,6,7,8-tetrahydromethanopterin hydro-lyase: fae (K1X41_04055).
* 3-Cresol <=> 2,3-Dihydroxytoluene. 3-Cresol + Oxygen + NADPH + H+ <=> 2,3-Dihydroxytoluene + NADP+ + H2O (R03566, EC 1.14.13.7). Catalysed by phenol 2-monooxygenase (NADPH): K1X41_14595.
* 2-Dehydro-3-deoxy-D-gluconate <=> (4S)-4,6-Dihydroxy-2,5-dioxohexanoate. 2-Dehydro-3-deoxy-D-gluconate + NAD+ <=> (4S)-4,6-Dihydroxy-2,5-dioxohexanoate + NADH + H+ (R01542, EC 1.1.1.127). Catalysed by 2-dehydro-3-deoxy-D-gluconate 5-dehydrogenase: K1X41_09695.
* L-Aspartate 4-semialdehyde <=> (2S,4S)-4-Hydroxy-2,3,4,5-tetrahydrodipicolinate. L-Aspartate 4-semialdehyde + Pyruvate <=> (2S,4S)-4-Hydroxy-2,3,4,5-tetrahydrodipicolinate + H2O (R10147, EC 4.3.3.7). Catalysed by 4-hydroxy-tetrahydrodipicolinate synthase: dapA (K1X41_04020).
* 2-Oxohept-3-enedioate <=> 2,4-Dihydroxyhept-2-enedioate. 2-Oxohept-3-enedioate + H2O <=> 2,4-Dihydroxyhept-2-enedioate (R04132, EC 4.2.1.-). Catalysed by 2-oxo-hept-3-ene-1,7-dioate hydratase: hpaH (K1X41_14330).
* 3-Oxopimeloyl-CoA <=> Glutaryl-CoA. 3-Oxopimeloyl-CoA + CoA <=> Glutaryl-CoA + Acetyl-CoA (R05586, EC 2.3.1.16). Catalysed by acetyl-CoA acyltransferase: K1X41_01335.
* Ammonia <=> L-Glutamine. ATP + L-Glutamate + Ammonia <=> ADP + Orthophosphate + L-Glutamine (R00253, EC 6.3.1.2). Catalysed by glutamine synthetase: glnA (K1X41_01215), glnA (K1X41_01225), K1X41_13775.
* (S)-Ureidoglycolate <=> Oxalureate. (S)-Ureidoglycolate + NAD+ <=> Oxalureate + NADH + H+ (R02935, EC 1.1.1.350). Catalysed by ureidoglycolate dehydrogenase (NAD+): K1X41_00900.
* (S)-Ureidoglycolate <=> Oxalureate. (S)-Ureidoglycolate + NADP+ <=> Oxalureate + NADPH + H+ (R02936, EC 1.1.1.154). Catalysed by ureidoglycolate dehydrogenase (NAD+): K1X41_00900.
* Acrylic acid <=> Acrylamide. Acrylic acid + Ammonia <=> Acrylamide + H2O (R05551, EC 3.5.1.4). Catalysed by amidase: K1X41_10870, K1X41_14245.
* Anthraniloyl-CoA <=> 2-Amino-5-oxocyclohex-1-enecarbonyl-CoA. Anthraniloyl-CoA + Oxygen + 2 NADH + 2 H+ <=> 2-Amino-5-oxocyclohex-1-enecarbonyl-CoA + H2O + 2 NAD+ (R03998, EC 1.14.13.40). Catalysed by anthraniloyl-CoA monooxygenase: K1X41_12260.
* Anthraniloyl-CoA <=> 2-Amino-5-oxocyclohex-1-enecarbonyl-CoA. Anthraniloyl-CoA + Oxygen + 2 NADPH + 2 H+ <=> 2-Amino-5-oxocyclohex-1-enecarbonyl-CoA + H2O + 2 NADP+ (R03999, EC 1.14.13.40). Catalysed by anthraniloyl-CoA monooxygenase: K1X41_12260.
* D-Glucose 1-phosphate <=> UDP-glucose. UTP + D-Glucose 1-phosphate <=> Diphosphate + UDP-glucose (R00289, EC 2.7.7.9). Catalysed by UTP--glucose-1-phosphate uridylyltransferase: K1X41_11935.
* O-Phospho-L-serine <=> L-Serine. O-Phospho-L-serine + H2O <=> L-Serine + Orthophosphate (R00582, EC 3.1.3.3). Catalysed by phosphoserine phosphatase: serB (K1X41_01825).
* Ethanol <=> Acetaldehyde. Ethanol + NAD+ <=> Acetaldehyde + NADH + H+ (R00754, EC 1.1.1.1). Catalysed by S-(hydroxymethyl)glutathione dehydrogenase / alcohol dehydrogenase: K1X41_03155, K1X41_13950, K1X41_14710; alcohol dehydrogenase, propanol-preferring: adhP (K1X41_02990), K1X41_08015.
* D-Fructose 1-phosphate <=> Glycerone phosphate. D-Fructose 1-phosphate <=> Glycerone phosphate + D-Glyceraldehyde (R02568, EC 4.1.2.13). Catalysed by fructose-bisphosphate aldolase, class II: fbaA.
* beta-D-Glucose <=> beta-D-Glucose 6-phosphate. ATP + beta-D-Glucose <=> ADP + beta-D-Glucose 6-phosphate (R01600, EC 2.7.1.2). Catalysed by glucokinase: K1X41_07350.
* alpha-D-Glucose <=> alpha-D-Glucose 6-phosphate. ATP + alpha-D-Glucose <=> ADP + alpha-D-Glucose 6-phosphate (R01786, EC 2.7.1.2). Catalysed by glucokinase: K1X41_07350.
* D-Glucose 1-phosphate <=> alpha-D-Glucose 6-phosphate (R00959, EC 5.4.2.2). Catalysed by phosphoglucomutase: pgm (K1X41_10995).
* myo-Inositol <=> 2,4,6/3,5-Pentahydroxycyclohexanone. myo-Inositol + NAD+ <=> 2,4,6/3,5-Pentahydroxycyclohexanone + NADH + H+ (R01183, EC 1.1.1.18). Catalysed by myo-inositol 2-dehydrogenase / D-chiro-inositol 1-dehydrogenase: iolG (K1X41_09360).
* 2,4,6/3,5-Pentahydroxycyclohexanone <=> 3D-3,5/4-Trihydroxycyclohexane-1,2-dione. 2,4,6/3,5-Pentahydroxycyclohexanone <=> 3D-3,5/4-Trihydroxycyclohexane-1,2-dione + H2O (R02782, EC 4.2.1.44). Catalysed by inosose dehydratase: K1X41_09310, K1X41_09425.
* 3D-3,5/4-Trihydroxycyclohexane-1,2-dione <=> 5-Deoxy-D-glucuronate. 3D-3,5/4-Trihydroxycyclohexane-1,2-dione + H2O <=> 5-Deoxy-D-glucuronate (R08603, EC 3.7.1.22). Catalysed by 3D-(3,5/4)-trihydroxycyclohexane-1,2-dione acylhydrolase (decyclizing): iolD (K1X41_09385).
* 5-Deoxy-D-glucuronate <=> 2-Deoxy-5-keto-D-gluconic acid (R08503, EC 5.3.1.30). Catalysed by 5-deoxy-glucuronate isomerase: iolB (K1X41_09300).
* 2-Deoxy-5-keto-D-gluconic acid <=> 2-Deoxy-5-keto-D-gluconic acid 6-phosphate. 2-Deoxy-5-keto-D-gluconic acid + ATP <=> 2-Deoxy-5-keto-D-gluconic acid 6-phosphate + ADP (R05661, EC 2.7.1.92). Catalysed by 5-dehydro-2-deoxygluconokinase: iolC (K1X41_09285).
* Pyridoxamine <=> Pyridoxal. Pyridoxamine + H2O + Oxygen <=> Pyridoxal + Ammonia + Hydrogen peroxide (R01710, EC 1.4.3.5). Catalysed by pyridoxamine 5'-phosphate oxidase: K1X41_08445.
* Pyridoxine <=> Pyridoxal. Pyridoxine + Oxygen <=> Pyridoxal + Hydrogen peroxide (R01711, EC 1.4.3.5). Catalysed by pyridoxamine 5'-phosphate oxidase: K1X41_08445.
* L-Homoserine <=> O-Phospho-L-homoserine. ATP + L-Homoserine <=> ADP + O-Phospho-L-homoserine (R01771, EC 2.7.1.39). Catalysed by homoserine kinase: thrB (K1X41_13970).
* O-Phospho-L-homoserine <=> L-Threonine. O-Phospho-L-homoserine + H2O <=> L-Threonine + Orthophosphate (R01466, EC 4.2.3.1). Catalysed by threonine synthase: thrC (K1X41_03045).
* L-Threonine <=> Glycine. L-Threonine <=> Glycine + Acetaldehyde (R00751, EC 4.1.2.48). Catalysed by threonine aldolase: K1X41_08245.
* L-Homoserine <=> L-Aspartate 4-semialdehyde. L-Homoserine + NAD+ <=> L-Aspartate 4-semialdehyde + NADH + H+ (R01773, EC 1.1.1.3). Catalysed by homoserine dehydrogenase: K1X41_13965.
* L-Homoserine <=> L-Aspartate 4-semialdehyde. L-Homoserine + NADP+ <=> L-Aspartate 4-semialdehyde + NADPH + H+ (R01775, EC 1.1.1.3). Catalysed by homoserine dehydrogenase: K1X41_13965.
* L-Homoserine <=> O-Succinyl-L-homoserine. Succinyl-CoA + L-Homoserine <=> CoA + O-Succinyl-L-homoserine (R01777, EC 2.3.1.46). Catalysed by homoserine O-acetyltransferase/O-succinyltransferase: K1X41_04695.
* L-Rhamnose <=> L-Rhamnulose (R02437, EC 5.3.1.14). Catalysed by L-rhamnose isomerase / sugar isomerase: rhaI (K1X41_09805).
* L-Rhamnulose <=> L-Rhamnulose 1-phosphate. ATP + L-Rhamnulose <=> ADP + L-Rhamnulose 1-phosphate (R03014, EC 2.7.1.5). Catalysed by rhamnulokinase: K1X41_09760.
* N-Succinyl-LL-2,6-diaminoheptanedioate <=> LL-2,6-Diaminoheptanedioate. N-Succinyl-LL-2,6-diaminoheptanedioate + H2O <=> Succinate + LL-2,6-Diaminoheptanedioate (R02734, EC 3.5.1.18). Catalysed by succinyl-diaminopimelate desuccinylase: dapE (K1X41_03665).
* LL-2,6-Diaminoheptanedioate <=> meso-2,6-Diaminoheptanedioate (R02735, EC 5.1.1.7). Catalysed by diaminopimelate epimerase: dapF (K1X41_03930).
* meso-2,6-Diaminoheptanedioate <=> L-Lysine. meso-2,6-Diaminoheptanedioate <=> L-Lysine + CO2 (R00451, EC 4.1.1.20). Catalysed by diaminopimelate decarboxylase: lysA (K1X41_05335), lysA (K1X41_10815), lysA (K1X41_13960).
* N-(6-Aminohexanoyl)-6-aminohexanoate <=> 6-Aminohexanoate. N-(6-Aminohexanoyl)-6-aminohexanoate + H2O <=> 2 6-Aminohexanoate (R00059, EC 3.5.1.46). Catalysed by 6-aminohexanoate-oligomer exohydrolase: K1X41_10430.
* D-Allose 6-phosphate <=> D-Allulose 6-phosphate (R09030, EC 5.3.1.6). Catalysed by ribose 5-phosphate isomerase B: K1X41_00125.
* 7-Methyl-3-oxo-6-octenoyl-CoA <=> 5-Methylhex-4-enoyl-CoA + Acetyl-CoA. 7-Methyl-3-oxo-6-octenoyl-CoA + CoA <=> 5-Methylhex-4-enoyl-CoA + Acetyl-CoA (R08091, EC 2.3.1.16). Catalysed by acetyl-CoA acyltransferase: K1X41_01335.
* (2E)-5-Methylhexa-2,4-dienoyl-CoA <=> 3-Hydroxy-5-methylhex-4-enoyl-CoA. (2E)-5-Methylhexa-2,4-dienoyl-CoA + H2O <=> 3-Hydroxy-5-methylhex-4-enoyl-CoA (R08093, EC 4.2.1.17). Catalysed by enoyl-CoA hydratase: K1X41_03725.
* 5-Methyl-3-oxo-4-hexenoyl-CoA <=> 3-Methylcrotonyl-CoA. 5-Methyl-3-oxo-4-hexenoyl-CoA + CoA <=> 3-Methylcrotonyl-CoA + Acetyl-CoA (R08095, EC 2.3.1.16). Catalysed by acetyl-CoA acyltransferase: K1X41_01335.
* O-Phospho-L-serine <=> 3-Phosphonooxypyruvate. O-Phospho-L-serine + 2-Oxoglutarate <=> 3-Phosphonooxypyruvate + L-Glutamate (R04173, EC 2.6.1.52). Catalysed by phosphoserine aminotransferase: serC (K1X41_11830).
* 2,3,4,5-Tetrahydrodipicolinate <=> N-Succinyl-2-L-amino-6-oxoheptanedioate. Succinyl-CoA + 2,3,4,5-Tetrahydrodipicolinate + H2O <=> CoA + N-Succinyl-2-L-amino-6-oxoheptanedioate (R04365, EC 2.3.1.117). Catalysed by 2,3,4,5-tetrahydropyridine-2,6-dicarboxylate N-succinyltransferase: dapD (K1X41_03670).
* N-Succinyl-LL-2,6-diaminoheptanedioate <=> N-Succinyl-2-L-amino-6-oxoheptanedioate. N-Succinyl-LL-2,6-diaminoheptanedioate + 2-Oxoglutarate <=> N-Succinyl-2-L-amino-6-oxoheptanedioate + L-Glutamate (R04475, EC 2.6.1.17). Catalysed by N-succinyldiaminopimelate aminotransferase: K1X41_07765.
* 3-Sulfocatechol <=> 2-Hydroxymuconate. 3-Sulfocatechol + Oxygen + H2O <=> 2-Hydroxymuconate + Sulfite (R07795, EC 1.13.11.2). Catalysed by catechol 2,3-dioxygenase: K1X41_05605, K1X41_11350.
* Chloroacetaldehyde <=> Chloroacetic acid. Chloroacetaldehyde + NAD+ + H2O <=> Chloroacetic acid + NADH + H+ (R05286, EC 1.2.1.3). Catalysed by aldehyde dehydrogenase (NAD+): K1X41_06250.
* trans-3-Chloro-2-propene-1-ol <=> trans-3-Chloroallyl aldehyde. trans-3-Chloro-2-propene-1-ol + NAD+ <=> trans-3-Chloroallyl aldehyde + NADH + H+ (R05233, EC 1.1.1.1). Catalysed by S-(hydroxymethyl)glutathione dehydrogenase / alcohol dehydrogenase: K1X41_03155, K1X41_13950, K1X41_14710; alcohol dehydrogenase, propanol-preferring: adhP, K1X41_08015.
* trans-3-Chloroallyl aldehyde <=> trans-3-Chloroacrylic acid. trans-3-Chloroallyl aldehyde + H2O <=> trans-3-Chloroacrylic acid + 2 H+ (R05237, EC 1.2.1.3). Catalysed by aldehyde dehydrogenase (NAD+): K1X41_06250.
* cis-3-Chloro-2-propene-1-ol <=> cis-3-Chloroallyl aldehyde. cis-3-Chloro-2-propene-1-ol + NAD+ <=> cis-3-Chloroallyl aldehyde + NADH + H+ (R05234, EC 1.1.1.1). Catalysed by S-(hydroxymethyl)glutathione dehydrogenase / alcohol dehydrogenase: K1X41_03155, K1X41_13950, K1X41_14710; alcohol dehydrogenase, propanol-preferring: adhP, K1X41_08015.
* cis-3-Chloroallyl aldehyde <=> cis-3-Chloroacrylic acid. cis-3-Chloroallyl aldehyde + H2O <=> cis-3-Chloroacrylic acid + 2 H+ (R05238, EC 1.2.1.3). Catalysed by aldehyde dehydrogenase (NAD+): K1X41_06250.
* 3-Vinylcatechol <=> 2-Hydroxy-6-oxoocta-2,4,7-trienoate. 3-Vinylcatechol + Oxygen <=> 2-Hydroxy-6-oxoocta-2,4,7-trienoate (R05404, EC 1.13.11.2). Catalysed by catechol 2,3-dioxygenase: K1X41_05605, K1X41_11350.
* Benzoylacetyl-CoA <=> Benzoyl-CoA. Benzoylacetyl-CoA + CoA <=> Benzoyl-CoA + Acetyl-CoA (R05506, EC 2.3.1.16). Catalysed by acetyl-CoA acyltransferase: K1X41_01335.
* Phenylpropanoate <=> cis-3-(Carboxy-ethyl)-3,5-cyclo-hexadiene-1,2-diol. Phenylpropanoate + Oxygen + NADH + H+ <=> cis-3-(Carboxy-ethyl)-3,5-cyclo-hexadiene-1,2-diol + NAD+ (R06782, EC 1.14.12.19). Catalysed by 3-phenylpropionate/trans-cinnamate dioxygenase ferredoxin component: K1X41_01780.
* 4-Chlorocatechol <=> 5-Chloro-2-hydroxymuconic semialdehyde. 4-Chlorocatechol + Oxygen <=> 5-Chloro-2-hydroxymuconic semialdehyde (R05406, EC 1.13.11.2). Catalysed by catechol 2,3-dioxygenase: K1X41_05605, K1X41_11350.
* 1-Hydroxymethylnaphthalene <=> 1-Naphthaldehyde. 1-Hydroxymethylnaphthalene + NAD+ <=> 1-Naphthaldehyde + NADH + H+ (R06917, EC 1.1.1.1). Catalysed by S-(hydroxymethyl)glutathione dehydrogenase / alcohol dehydrogenase: K1X41_03155, K1X41_13950, K1X41_14710; alcohol dehydrogenase, propanol-preferring: adhP, K1X41_08015.
* (2-Naphthyl)methanol <=> 2-Naphthaldehyde. (2-Naphthyl)methanol + NAD+ <=> 2-Naphthaldehyde + NADH + H+ (R06927, EC 1.1.1.1). Catalysed by S-(hydroxymethyl)glutathione dehydrogenase / alcohol dehydrogenase: K1X41_03155, K1X41_13950, K1X41_14710; alcohol dehydrogenase, propanol-preferring: adhP, K1X41_08015.
* 2-Phenylacetamide <=> Phenylacetic acid. 2-Phenylacetamide + H2O <=> Phenylacetic acid + Ammonia (R02540, EC 3.5.1.4). Catalysed by amidase: K1X41_10870, K1X41_14245.
* Phenylacetonitrile <=> Phenylacetic acid. Phenylacetonitrile + 2 H2O <=> Phenylacetic acid + Ammonia (R07855, EC 3.5.5.1). Catalysed by nitrilase: K1X41_10075.
* Benzonitrile <=> Benzoate. Benzonitrile + 2 H2O <=> Benzoate + Ammonia (R05591, EC 3.5.5.1). Catalysed by nitrilase: K1X41_10075.
* Benzamide <=> Benzoate. Benzamide + H2O <=> Benzoate + Ammonia (R05590, EC 3.5.1.4). Catalysed by amidase: K1X41_10870, K1X41_14245.
* 1D-chiro-Inositol <=> 1-Keto-D-chiro-inositol. 1D-chiro-Inositol + NAD+ <=> 1-Keto-D-chiro-inositol + NADH + H+ (R09951, EC 1.1.1.369). Catalysed by myo-inositol 2-dehydrogenase / D-chiro-inositol 1-dehydrogenase: iolG.
* Methanesulfonic acid <=> Sulfite. Methanesulfonic acid + Reduced FMN + Oxygen <=> FMN + Sulfite + H2O + Formaldehyde (R10206, EC 1.14.14.34, 1.14.14.5). Catalysed by FMN reductase: K1X41_06730, K1X41_07530.
* [N-(6-Aminohexanoyl)]n <=> N-(6-Aminohexanoyl)-6-aminohexanoate (R10979, EC 3.5.1.46). Catalysed by 6-aminohexanoate-oligomer exohydrolase: K1X41_10430.
* 3,24-Dioxocholest-4-en-26-oyl-CoA <=> 3-Oxochol-4-en-24-oyl-CoA. 3,24-Dioxocholest-4-en-26-oyl-CoA + CoA <=> 3-Oxochol-4-en-24-oyl-CoA + Propanoyl-CoA (R13467, EC 2.3.1.16). Catalysed by acetyl-CoA acyltransferase: K1X41_01335.
* 3,22-Dioxochol-4-en-24-oyl-CoA <=> 3-Oxopregnene-20-carboxyl-CoA. 3,22-Dioxochol-4-en-24-oyl-CoA + CoA <=> 3-Oxopregnene-20-carboxyl-CoA + Acetyl-CoA (R13471, EC 2.3.1.16). Catalysed by acetyl-CoA acyltransferase: K1X41_01335.
* 3-[(3aS,4S,5R,7aS)-5-Hydroxy-7a-methyl-1-oxooctahydro-1H-inden-4-yl]-3-oxopropanoyl-CoA <=> (3aS,4S,5R,7aS)-5-Hydroxy-7a-methyl-1-oxooctahydro-1H-indene-4-carboxyl-CoA + Acetyl-CoA. 3-[(3aS,4S,5R,7aS)-5-Hydroxy-7a-methyl-1-oxooctahydro-1H-inden-4-yl]-3-oxopropanoyl-CoA + CoA <=> (3aS,4S,5R,7aS)-5-Hydroxy-7a-methyl-1-oxooctahydro-1H-indene-4-carboxyl-CoA + Acetyl-CoA (R13479, EC 2.3.1.16). Catalysed by acetyl-CoA acyltransferase: K1X41_01335.
* 9-Carboxy-6-methyl-3,7-dioxononanoyl-CoA <=> 7-Carboxy-4-methyl-5-oxoheptanoyl-CoA. 9-Carboxy-6-methyl-3,7-dioxononanoyl-CoA + CoA <=> 7-Carboxy-4-methyl-5-oxoheptanoyl-CoA + Acetyl-CoA (R13483, EC 2.3.1.16). Catalysed by acetyl-CoA acyltransferase: K1X41_01335.

Other genes on the map:
* kduI (K1X41_09655): 5-dehydro-4-deoxy-D-glucuronate isomerase [K01815; EC 5.3.1.17]

Modules complete in this genome:
* Phosphate acetyltransferase-acetate kinase pathway, acetyl-CoA => acetate (M00579)

Related pathways:
* Glycolysis / Gluconeogenesis; Citrate cycle (TCA cycle); Pentose phosphate pathway; Fructose and mannose metabolism; Purine metabolism; Glycine, serine and threonine metabolism; Lysine biosynthesis; Lysine degradation; Tyrosine metabolism; Phenylalanine metabolism; Benzoate degradation; Inositol phosphate metabolism; Pyruvate metabolism; Xylene degradation; Chloroalkane and chloroalkene degradation; Naphthalene degradation; Aminobenzoate degradation; Glyoxylate and dicarboxylate metabolism; Styrene degradation; Methane metabolism; Vitamin B6 metabolism; Nicotinate and nicotinamide metabolism; Pinene, camphor and geraniol degradation; Nitrogen metabolism; Sulfur metabolism; Caprolactam degradation
